Cofactor and Prosthetic Group Biosynthesis in an organism or community that the file does not name
Subsystem of SRR9275155.asm1 (Gibbons-Lab/2021_microbiome_course_data), a genome-scale metabolic model of an organism or community that the file does not name. It holds 125 reactions and 106 genes.
The model file names no subsystems; reactions are grouped by the subsystem or pathway that their identifiers have in BiGG, VMH, KEGG or MetaCyc, so a group may be only a fragment of its pathway.

- Chorismate + L-Glutamine -> 4-amino-4-deoxychorismate + L-Glutamate in the cytosol. 4-amino-4-deoxychorismate synthase (EC 2.6.1.85), encoded by k141_163_44 or k141_46_52 or (k141_163_44 and k141_163_45) or (k141_163_44 and k141_46_52).
- 4-amino-4-deoxychorismate -> 4-Aminobenzoate + H+ + Pyruvate in the cytosol. 4-aminobenzoate synthase (EC 4.1.3.38), encoded by k141_163_44 or k141_46_52.
- 4-Aminobenzoate + 6-hydroxymethyl-dihydropterin pyrophosphate -> Dihydropteroate + Diphosphate in the cytosol. Dihydropteroate synthase (EC 2.5.1.15), encoded by k141_171_131.
- ATP + Dihydropteroate + L-Glutamate -> ADP + 7,8-Dihydrofolate + H+ + Phosphate in the cytosol. Dihydrofolate synthase (EC 6.3.2.12, 6.3.2.17), encoded by k141_154_100.
- 7,8-Dihydrofolate + H+ + Nicotinamide adenine dinucleotide phosphate - reduced <-> Nicotinamide adenine dinucleotide phosphate + 5,6,7,8-Tetrahydrofolate in the cytosol. Dihydrofolate reductase (EC 1.5.1.3), encoded by k141_50_35 or k141_73_41 or k141_73_42.
- Glyceraldehyde 3-phosphate + H+ + Pyruvate -> CO2 + 1-deoxy-D-xylulose 5-phosphate in the cytosol. 1-deoxy-D-xylulose 5-phosphate synthase (EC 2.2.1.7), encoded by k141_112_19 or k141_177_12.
- 1-deoxy-D-xylulose 5-phosphate + H+ + Nicotinamide adenine dinucleotide phosphate - reduced -> 2-C-methyl-D-erythritol 4-phosphate + Nicotinamide adenine dinucleotide phosphate in the cytosol. 1-deoxy-D-xylulose reductoisomerase (EC 1.1.1.267), encoded by k141_150_43.
- 2-C-methyl-D-erythritol 4-phosphate + CTP + H+ -> 4-(cytidine 5'-diphospho)-2-C-methyl-D-erythritol + Diphosphate in the cytosol. 2-C-methyl-D-erythritol 4-phosphate cytidylyltransferase (EC 2.7.7.60), encoded by k141_107_15 or k141_150_56.
- 4-(cytidine 5'-diphospho)-2-C-methyl-D-erythritol + ATP -> 2-phospho-4-(cytidine 5'-diphospho)-2-C-methyl-D-erythritol + ADP + H+ in the cytosol. 4-(cytidine 5'-diphospho)-2-C-methyl-D-erythritol kinase (EC 2.7.1.148), encoded by k141_148_67.
- 2-phospho-4-(cytidine 5'-diphospho)-2-C-methyl-D-erythritol -> 2-C-methyl-D-erythritol 2,4-cyclodiphosphate + CMP in the cytosol. 2-C-methyl-D-erythritol 2,4-cyclodiphosphate synthase (EC 4.6.1.12), encoded by k141_150_56.
- 2-C-methyl-D-erythritol 2,4-cyclodiphosphate + Nicotinamide adenine dinucleotide - reduced -> 1-hydroxy-2-methyl-2-(E)-butenyl 4-diphosphate + H2O + Nicotinamide adenine dinucleotide in the cytosol. 2C-methyl-D-erythritol 2,4 cyclodiphosphate dehydratase, encoded by k141_118_25.
- 1-hydroxy-2-methyl-2-(E)-butenyl 4-diphosphate + H+ + Nicotinamide adenine dinucleotide - reduced -> Dimethylallyl diphosphate + H2O + Nicotinamide adenine dinucleotide in the cytosol. 1-hydroxy-2-methyl-2-(E)-butenyl 4-diphosphate reductase (dmpp) (EC 1.17.1.2), encoded by k141_12_84 or k141_73_55.
- Dimethylallyl diphosphate + Isopentenyl diphosphate -> Geranyl diphosphate + Diphosphate in the cytosol. Dimethylallyltranstransferase (EC 2.5.1.1), encoded by k141_176_17 or k141_73_52.
- Geranyl diphosphate + Isopentenyl diphosphate -> Farnesyl diphosphate + Diphosphate in the cytosol. Geranyltranstransferase (EC 2.5.1.10), encoded by k141_143_34 or k141_176_17 or k141_73_52.
- Farnesyl diphosphate + 5 Isopentenyl diphosphate -> All-trans-Octaprenyl diphosphate + 5 Diphosphate in the cytosol. Octaprenyl pyrophosphate synthase (EC 2.5.1.90), encoded by k141_176_17.
- 1,4-Dihydroxy-2-naphthoate + H+ + All-trans-Octaprenyl diphosphate -> 2-Demethylmenaquinol 8 + CO2 + Diphosphate in the cytosol. 1,4-dihydroxy-2-naphthoate octaprenyltransferase (EC 2.5.1.74), no gene assigned.
- 2-Demethylmenaquinol 8 + S-Adenosyl-L-methionine -> S-Adenosyl-L-homocysteine + H+ + Menaquinol 8 in the cytosol. S-adenosylmethione:2-demthylmenaquinole methyltransferase (menaquinone 8) (EC 2.1.1.163), encoded by k141_74_20.
- Farnesyl diphosphate + 8 Isopentenyl diphosphate + H+ -> 8 Diphosphate + Undecaprenyl diphosphate in the cytosol. Undecaprenyl diphosphate synthase (EC 2.5.1.31), encoded by k141_143_34 or (k141_143_34 and k141_176_17).
- 1-hydroxy-2-methyl-2-(E)-butenyl 4-diphosphate + H+ + Nicotinamide adenine dinucleotide - reduced -> H2O + Isopentenyl diphosphate + Nicotinamide adenine dinucleotide in the cytosol. 1-hydroxy-2-methyl-2-(E)-butenyl 4-diphosphate reductase (ipdp) (EC 1.17.1.2), encoded by k141_12_84.
- 1-deoxy-D-xylulose 5-phosphate + Nicotinamide adenine dinucleotide + O-Phospho-4-hydroxy-L-threonine -> CO2 + 2 H2O + H+ + Nicotinamide adenine dinucleotide - reduced + Pyridoxine 5'-phosphate + Phosphate in the cytosol. Pyridoxine 5'-phosphate synthase, encoded by k141_107_20 or k141_12_66 or (k141_107_20 and k141_12_66).
- O2 + Pyridoxine 5'-phosphate -> Hydrogen peroxide + Pyridoxal 5'-phosphate in the cytosol. Pyridoxine 5'-phosphate oxidase (EC 1.4.3.5), encoded by k141_150_13.
- D-Alanine + Pyridoxal 5'-phosphate -> Pyridoxamine 5'-phosphate + Pyruvate in the cytosol. D-alanine transaminase, encoded by k141_181_1 or k141_48_15.
- H2O + O2 + Pyridoxamine 5'-phosphate -> Hydrogen peroxide + Ammonium + Pyridoxal 5'-phosphate in the cytosol. Pyridoxamine 5'-phosphate oxidase (EC 1.4.3.5), encoded by k141_150_13.
- L-Alanine + Pyridoxal 5'-phosphate -> Pyridoxamine 5'-phosphate + Pyruvate in the cytosol. Alanine transaminase, encoded by k141_181_1 or k141_48_15.
- H2O + Pyridoxal 5'-phosphate -> Phosphate + Pyridoxal in the cytosol. Pyridoxal 5-phosphate phosphatase (EC 3.1.3.74), encoded by k141_17_60.
- Glyceraldehyde 3-phosphate + L-Glutamine + D-Ribulose 5-phosphate <-> L-Glutamate + 3 H2O + H+ + Phosphate + Pyridoxal 5'-phosphate in the cytosol. Pyridoxal 5-phosphate synthase (EC 4.3.3.6), no gene assigned.
- ATP + L-Glutamate + TRNA (Glu) -> AMP + L-Glutamyl-tRNA(Glu) + Diphosphate in the cytosol. Glutamyl-tRNA synthetase (EC 6.1.1.17, 6.1.1.24), encoded by k141_110_11 or k141_155_32.
- L-Glutamyl-tRNA(Glu) + H+ + Nicotinamide adenine dinucleotide phosphate - reduced -> L-Glutamate 1-semialdehyde + Nicotinamide adenine dinucleotide phosphate + TRNA (Glu) in the cytosol. Glutamyl-tRNA reductase (EC 1.2.1.70), no gene assigned.
- L-Glutamate 1-semialdehyde <-> 5-Amino-4-oxopentanoate in the cytosol. Glutamate-1-semialdehyde aminotransferase (EC 5.4.3.8), no gene assigned.
- 2 5-Amino-4-oxopentanoate -> 2 H2O + H+ + Porphobilinogen in the cytosol. Porphobilinogen synthase (EC 4.2.1.24), no gene assigned.
- L-Glutamate + 2-Oxo-3-hydroxy-4-phosphobutanoate <-> 2-Oxoglutarate + O-Phospho-4-hydroxy-L-threonine in the cytosol. O-Phospho-4-hydroxy-L-threonine:2-oxoglutarate aminotransferase (EC 2.6.1.52), encoded by k141_17_67.
- 2-Oxoglutarate + H+ + Thiamine diphosphate -> CO2 + Succinate semialdehyde-thiamin diphosphate anion in the cytosol. 2-oxoglutarate decarboxylase (EC 4.1.1.71), encoded by k141_123_69.
- Isochorismate + Succinate semialdehyde-thiamin diphosphate anion -> 2-Succinyl-6-hydroxy-2,4-cyclohexadiene-1-carboxylate + Pyruvate + Thiamine diphosphate in the cytosol. 2-succinyl-6-hydroxy-2,4-cyclohexadiene 1-carboxylate synthase, encoded by k141_123_69.
- 2-Succinyl-6-hydroxy-2,4-cyclohexadiene-1-carboxylate -> H2O + O-Succinylbenzoate in the cytosol. O-succinylbenzoate-CoA synthase (EC 4.2.1.113), no gene assigned.
- ATP + Coenzyme A + O-Succinylbenzoate -> AMP + Diphosphate + O-Succinylbenzoyl-CoA in the cytosol. O-succinylbenzoate-CoA ligase (EC 6.2.1.26), encoded by k141_139_47.
- H+ + O-Succinylbenzoyl-CoA -> 1,4-dihydroxy-2-napthoyl-CoA + H2O in the cytosol. 1,4-dihydroxy-2-napthoyl-CoA synthase, encoded by k141_123_68.
- 1,4-dihydroxy-2-napthoyl-CoA + H2O -> Coenzyme A + 1,4-Dihydroxy-2-naphthoate + H+ in the cytosol. 1,4-dihydroxy-2-napthoyl-CoA thioesterase, no gene assigned.
- O-Succinylbenzoyl-CoA -> Coenzyme A + 1,4-Dihydroxy-2-naphthoate in the cytosol. Naphthoate synthase (EC 4.1.3.36), encoded by k141_123_68.
- H2O + Thiamine diphosphate -> H+ + Phosphate + Thiamin monophosphate in the cytosol. Thiamin pyrophosphatase (EC 3.6.1.-, 3.6.1.15), encoded by k141_47_32.
- ATP + Thiamin monophosphate -> ADP + Thiamine diphosphate in the cytosol. Thiamine-phosphate kinase (EC 2.7.4.16), encoded by k141_26_7.
- 2-Oxoglutarate + H+ + Isochorismate -> 2-succinyl-5-enolpyruvyl-6-hydroxy-3-cyclohexene-1-carboxylate + CO2 in the cytosol. 2-succinyl-5-enolpyruvyl-6-hydroxy-3-cyclohexene-1-carboxylate synthase (EC 2.2.1.9), encoded by k141_123_69.
- 2-succinyl-5-enolpyruvyl-6-hydroxy-3-cyclohexene-1-carboxylate -> 2-Succinyl-6-hydroxy-2,4-cyclohexadiene-1-carboxylate + Pyruvate in the cytosol. 2-succinyl-6-hydroxy-2,4-cyclohexadiene 1-carboxylate synthase (EC 4.2.99.20), encoded by k141_123_69.
- H2O + O-Phospho-4-hydroxy-L-threonine -> 4-Hydroxy-L-threonine + Phosphate in the cytosol. 4-Hydroxy-L-threonine synthase (EC 4.2.3.1), encoded by k141_104_40.
- 4-Hydroxy-L-threonine + ATP -> ADP + H+ + O-Phospho-4-hydroxy-L-threonine in the cytosol. 4-Hydroxy-L-threonine kinase (EC 2.7.1), no gene assigned.
- H2O + Pyridoxine 5'-phosphate -> Phosphate + Pyridoxine in the cytosol. Pyridoxine 5-phosphate phosphatase (EC 3.1.3.74), encoded by k141_17_60.
- ATP + Pyridoxine -> ADP + H+ + Pyridoxine 5'-phosphate in the cytosol. Pyridoxine kinase (EC 2.7.1.35), encoded by k141_143_39.
- ATP + L-Cysteine + 1-deoxy-D-xylulose 5-phosphate + L-Tyrosine -> 4-Hydroxy-benzyl alcohol + 4-Methyl-5-(2-phosphoethyl)-thiazole + L-Alanine + AMP + CO2 + H2O + H+ + Diphosphate in the cytosol. Thiazole phosphate synthesis, encoded by k141_114_10 or k141_114_5 or k141_122_78 or k141_171_46 or k141_182_3 or (k141_114_5 and k141_122_78) or (k141_114_5 and k141_171_46) or (k141_114_10 and k141_114_5 and k141_114_6) or (k141_114_10 and k141_114_12 and k141_114_5 and k141_114_6) or (k141_114_10 and k141_114_5 and k141_114_6 and k141_122_78).
- 2-Methyl-4-amino-5-hydroxymethylpyrimidine diphosphate + 4-Methyl-5-(2-phosphoethyl)-thiazole + H+ -> Diphosphate + Thiamin monophosphate in the cytosol. Thiamine-phosphate diphosphorylase (EC 2.5.1.3), encoded by k141_114_11 or k141_155_78.
- L-Alanine + H+ + Pimeloyl-CoA <-> 8-Amino-7-oxononanoate + CO2 + Coenzyme A in the cytosol. 8-amino-7-oxononanoate synthase (EC 2.3.1.47), encoded by k141_139_106 or k141_143_73 or k141_179_13.
- 8-Amino-7-oxononanoate + S-Adenosyl-L-methionine <-> S-Adenosyl-4-methylthio-2-oxobutanoate + 7,8-Diaminononanoate in the cytosol. Adenosylmethionine-8-amino-7-oxononanoate transaminase (EC 2.6.1.62), encoded by k141_139_105.
- ATP + CO2 + 7,8-Diaminononanoate -> ADP + Dethiobiotin + 3 H+ + Phosphate in the cytosol. Dethiobiotin synthase (EC 6.3.3.3), encoded by k141_139_109.
- L-Cysteine + Dethiobiotin <-> L-Alanine + Biotin + 2 H+ in the cytosol. Biotin synthase (ala-L producing), encoded by k141_139_104.
- Dethiobiotin + 2 Sulfur <-> Biotin + Hydrogen sulfide in the cytosol. Biotin synthase (EC 2.8.1.6), encoded by k141_139_104 or k141_182_4.
- S-Adenosyl-L-methionine + Dethiobiotin + Sulfur -> Biotin + 5'-Deoxyadenosine + H+ + L-Methionine in the cytosol. Biotin synthase (EC 2.8.1.6), encoded by k141_139_104.
- 5'-Deoxyadenosine + H2O -> 5'-deoxyribose + Adenine in the cytosol. 5'-deoxyadenosine nuclosidase, encoded by k141_143_62.
- 2 S-Adenosyl-L-methionine + Dethiobiotin + Sulfur -> Biotin + 2 5'-Deoxyadenosine + 2 L-Methionine in the cytosol. DTBTST, encoded by k141_139_104.
- Adenosyl cobinamide + ATP -> Adenosyl cobinamide phosphate + ADP + H+ in the cytosol. Adenosyl cobinamide kinase (EC 2.7.1.156), encoded by k141_14_5.
- 5-amino-1-(5-phospho-D-ribosyl)imidazole + H2O + Nicotinamide adenine dinucleotide -> 4-Amino-2-methyl-5-phosphomethylpyrimidine + 2 Formate + 3 H+ + Nicotinamide adenine dinucleotide - reduced in the cytosol. 4-amino-2-methyl-5-phosphomethylpyrimidine synthetase, encoded by k141_114_9.
- 4-Amino-2-methyl-5-phosphomethylpyrimidine + ATP -> 2-Methyl-4-amino-5-hydroxymethylpyrimidine diphosphate + ADP in the cytosol. Phosphomethylpyrimidine kinase (EC 2.7.4.7), encoded by k141_143_39 or k141_155_78.
- L-Aspartate + H+ -> Beta-Alanine + CO2 in the cytosol. Aspartate 1-decarboxylase (EC 4.1.1.11, 4.1.1.15), encoded by k141_169_15 or k141_69_27.
- Beta-Alanine + ATP + (R)-Pantoate -> AMP + H+ + (R)-Pantothenate + Diphosphate in the cytosol. Pantothenate synthase (EC 6.3.2.1), encoded by k141_169_14.
- L-Aspartate + Ubiquinone-8 -> H+ + Iminoaspartate + Ubiquinol-8 in the cytosol. L-aspartate oxidase, encoded by k141_47_62.
- Dihydroxyacetone phosphate + Iminoaspartate -> 2 H2O + Phosphate + Quinolinate in the cytosol. Quinolinate synthase (EC 2.5.1.72), encoded by k141_47_34.
- 2 H+ + 5-Phospho-alpha-D-ribose 1-diphosphate + Quinolinate -> CO2 + Nicotinate D-ribonucleotide + Diphosphate in the cytosol. Nicotinate-nucleotide diphosphorylase (carboxylating) (EC 2.4.2.19), encoded by k141_123_23.
- L-Aspartate + Menaquinone 8 -> H+ + Iminoaspartate + Menaquinol 8 in the cytosol. L-aspartate oxidase, encoded by k141_47_62.
- L-Aspartate + Fumarate -> H+ + Iminoaspartate + Succinate in the cytosol. L-aspartate oxidase (EC 1.5.99), encoded by k141_47_62.
- L-Aspartate + O2 -> Hydrogen peroxide + H+ + Iminoaspartate in the cytosol. L-aspartate oxidase (EC 1.4.3.16), encoded by k141_47_62.
- ATP + Coenzyme A + Pimelate -> AMP + Pimeloyl-CoA + Diphosphate in the cytosol. 6-carboxyhexanoate-CoA ligase (EC 6.2.1.14), no gene assigned.
- D-Ribulose 5-phosphate -> 3,4-dihydroxy-2-butanone 4-phosphate + Formate in the cytosol. 3,4-Dihydroxy-2-butanone-4-phosphate synthase (EC 4.1.99.12), encoded by k141_31_4 or k141_50_19.
- 4-(1-D-Ribitylamino)-5-aminouracil + 3,4-dihydroxy-2-butanone 4-phosphate -> 6,7-Dimethyl-8-(1-D-ribityl)lumazine + 2 H2O + Phosphate in the cytosol. Riboflavin synthase (EC 2.5.1.78, 2.5.1.9), encoded by k141_12_49 or k141_139_49 or (k141_12_49 and k141_139_49).
- 2 6,7-Dimethyl-8-(1-D-ribityl)lumazine -> 4-(1-D-Ribitylamino)-5-aminouracil + Riboflavin C17H20N4O6 in the cytosol. Riboflavin synthase (EC 2.5.1.9), encoded by k141_12_49 or k141_139_49 or (k141_12_49 and k141_139_49).
- ATP + Riboflavin C17H20N4O6 -> ADP + FMN C17H19N4O9P + H+ in the cytosol. Riboflavin kinase (EC 2.7.1.26), encoded by k141_83_25.
- ATP + FMN C17H19N4O9P + H+ -> Flavin adenine dinucleotide oxidized + Diphosphate in the cytosol. FMN adenylyltransferase (EC 2.7.7.2), encoded by k141_83_25.
- FMN C17H19N4O9P + H+ + Nicotinamide adenine dinucleotide - reduced -> Reduced FMN + Nicotinamide adenine dinucleotide in the cytosol. FMN reductase (EC 1.5.1.-, 1.5.1.36, 1.5.1.39, 1.5.1.41, 1.5.1.42), no gene assigned.
- 2,3-dihydroxybenzoylserine + H2O -> 2,3-Dihydroxybenzoate + L-Serine in the cytosol. 2 3 dihydroxybenzoylserine hydrolase, no gene assigned.
- 2,3-Dihydro-2,3-dihydroxybenzoate + Nicotinamide adenine dinucleotide <-> 2,3-Dihydroxybenzoate + H+ + Nicotinamide adenine dinucleotide - reduced in the cytosol. 2,3-dihydro-2,3-dihydroxybenzoate dehydrogenase (EC 1.3.1.28), encoded by k141_50_35.
- ATP + 1-deoxy-D-xylulose -> ADP + 1-deoxy-D-xylulose 5-phosphate + H+ in the cytosol. 1-Deoxy-D-xylulose kinase (EC 2.7.1), encoded by k141_155_45.
- D-Erythrose 4-phosphate + H2O + Nicotinamide adenine dinucleotide <-> 4-Phospho-D-erythronate + 2 H+ + Nicotinamide adenine dinucleotide - reduced in the cytosol. Erythrose 4-phosphate dehydrogenase (EC 1.2.1.72), encoded by k141_129_13.
- 4-Phospho-D-erythronate + Nicotinamide adenine dinucleotide <-> H+ + Nicotinamide adenine dinucleotide - reduced + 2-Oxo-3-hydroxy-4-phosphobutanoate in the cytosol. Erythronate 4-phosphate (4per) dehydrogenase (EC 1.1.1.290), encoded by k141_19_11 or k141_44_5.
- ATP + GDP -> AMP + H+ + Guanosine 3',5'-bis(diphosphate) in the cytosol. GDP diphosphokinase (EC 2.7.6.5), encoded by k141_139_91 or k141_73_78.
- H2O + Guanosine 3',5'-bis(diphosphate) -> GDP + Diphosphate in the cytosol. Guanosine-3',5'-bis(diphosphate) 3'-diphosphatase (EC 3.1.7.2), encoded by k141_113_16 or k141_73_78.
- Oxidized glutathione + H+ + Nicotinamide adenine dinucleotide phosphate - reduced <-> 2 Reduced glutathione + Nicotinamide adenine dinucleotide phosphate in the cytosol. Glutathione oxidoreductase (EC 1.8.1.7), encoded by k141_123_74.
- Reduced glutathione + H2O -> Cys Gly + L-Glutamate in the periplasm. Glutathione hydralase (periplasmic) (EC 3.4.19.13), no gene assigned.
- GTP + H2O -> 2-Amino-4-hydroxy-6-(erythro-1,2,3-trihydroxypropyl)dihydropteridine triphosphate + Formate + H+ in the cytosol. GTP cyclohydrolase I (EC 3.5.4.16), encoded by k141_107_7.
- 2-Amino-4-hydroxy-6-(erythro-1,2,3-trihydroxypropyl)dihydropteridine triphosphate + H2O -> Dihydroneopterin monophosphate + H+ + Diphosphate in the cytosol. Dihydroneopterin triphosphate pyrophosphatase (EC 3.6.1.67), encoded by k141_104_76 or k141_111_59 or k141_169_18 or k141_16_59.
- Dihydroneopterin monophosphate + H2O -> Dihydroneopterin + Phosphate in the cytosol. Dihydroneopterin monophosphate dephosphorylase (EC 3.6.1.-), encoded by k141_104_76 or k141_111_59.
- Dihydroneopterin <-> 6-hydroxymethyl dihydropterin + Glycolaldehyde in the cytosol. Dihydroneopterin aldolase reversible (EC 4.1.2.25), encoded by k141_48_23 or k141_84_51.
- 6-hydroxymethyl dihydropterin + ATP -> 6-hydroxymethyl-dihydropterin pyrophosphate + AMP + H+ in the cytosol. 6-hydroxymethyl-dihydropterin pyrophosphokinase (EC 2.7.6.3), encoded by k141_171_131 or k141_47_7.
- GTP + 3 H2O -> 2,5-Diamino-6-(ribosylamino)-4-(3H)-pyrimidinone 5'-phosphate + Formate + 2 H+ + Diphosphate in the cytosol. GTP cyclohydrolase II (25drapp) (EC 3.5.4.25), encoded by k141_31_4.
- 2,5-Diamino-6-(ribosylamino)-4-(3H)-pyrimidinone 5'-phosphate + H2O + H+ -> 5-Amino-6-(5'-phosphoribosylamino)uracil + Ammonium in the cytosol. Diaminohydroxyphosphoribosylaminopryrimidine deaminase (25drapp) (EC 3.5.4.26), encoded by k141_143_32.
- 5-Amino-6-(5'-phosphoribosylamino)uracil + H+ + Nicotinamide adenine dinucleotide phosphate - reduced -> 5-Amino-6-(5'-phosphoribitylamino)uracil + Nicotinamide adenine dinucleotide phosphate in the cytosol. 5-amino-6-(5-phosphoribosylamino)uracil reductase (EC 1.1.1.193), encoded by k141_143_32.
- 5-Amino-6-(5'-phosphoribitylamino)uracil + H2O -> 4-(1-D-Ribitylamino)-5-aminouracil + Phosphate in the cytosol. Pyrimidine phosphatase (EC 3.1.3.-, 3.1.3.104), encoded by k141_12_61 or k141_40_4 or (k141_12_49 and k141_139_49).
- ATP + GTP -> AMP + Guanosine 3'-diphosphate 5'-triphosphate + H+ in the cytosol. GTP diphosphokinase (EC 2.7.6.5), encoded by k141_139_91 or k141_73_78.
- Guanosine 3'-diphosphate 5'-triphosphate + H2O -> GTP + Diphosphate in the cytosol. Guanosine 3'-diphosphate 5'-triphosphate 3'-diphosphatase (EC 3.1.7.2), encoded by k141_113_16 or k141_73_78.
- Guanosine 3'-diphosphate 5'-triphosphate + H2O -> H+ + Phosphate + Guanosine 3',5'-bis(diphosphate) in the cytosol. Guanosine-5'-triphosphate,3'-diphosphate diphosphatase (EC 3.6.1.11, 3.6.1.40), encoded by k141_133_15 or k141_135_16.
- 4-Methyl-5-(2-hydroxyethyl)-thiazole + ATP -> 4-Methyl-5-(2-phosphoethyl)-thiazole + ADP + H+ in the cytosol. Hydroxyethylthiazole kinase (EC 2.7.1.50), encoded by k141_107_16 or k141_114_11 or k141_182_3.
- 4-Amino-5-hydroxymethyl-2-methylpyrimidine + ATP -> 4-Amino-2-methyl-5-phosphomethylpyrimidine + ADP + H+ in the cytosol. Hydroxymethylpyrimidine kinase (ATP) (EC 2.7.1.49), encoded by k141_155_78.
- Chorismate <-> Isochorismate in the cytosol. Isochorismate synthase (EC 5.4.4.2), encoded by k141_123_69 or k141_123_70.
- H2O + Isochorismate -> 2,3-Dihydro-2,3-dihydroxybenzoate + Pyruvate in the cytosol. Isochorismatase (EC 3.3.2.1), no gene assigned.
- 3-Methyl-2-oxobutanoate + H2O + 5,10-Methylenetetrahydrofolate -> 2-Dehydropantoate + 5,6,7,8-Tetrahydrofolate in the cytosol. 3-methyl-2-oxobutanoate hydroxymethyltransferase (EC 2.1.2.11), encoded by k141_139_75.
- 2-Dehydropantoate + H+ + Nicotinamide adenine dinucleotide phosphate - reduced -> Nicotinamide adenine dinucleotide phosphate + (R)-Pantoate in the cytosol. 2-dehydropantoate 2-reductase (EC 1.1.1.169), encoded by k141_74_3.
- H2O + Nicotinamide adenine dinucleotide -> AMP + 2 H+ + NMN in the cytosol. NAD diphosphatase (EC 3.6.1.22, 3.6.1.9), encoded by k141_169_18 or k141_48_53.
- ATP + H+ + NMN -> Nicotinamide adenine dinucleotide + Diphosphate in the cytosol. Nicotinamide-nucleotide adenylyltransferase (EC 2.7.7.1, 2.7.7.18), encoded by k141_150_52.
- H2O + NMN -> Ammonium + Nicotinate D-ribonucleotide in the cytosol. Nicotinamide-nucleotide amidase (EC 3.5.1.42), encoded by k141_17_26.
- ATP + Nicotinamide adenine dinucleotide -> ADP + H+ + Nicotinamide adenine dinucleotide phosphate in the cytosol. NAD kinase (EC 2.7.1.23), encoded by k141_107_21.
- ATP + Deamino-NAD+ + Ammonium -> AMP + H+ + Nicotinamide adenine dinucleotide + Diphosphate in the cytosol. NAD synthase (nh3) (EC 6.3.1.5, 6.3.5.1), encoded by k141_123_13.
- D-4'-Phosphopantothenate + CTP + L-Cysteine -> N-((R)-4-Phosphopantothenoyl)-L-cysteine + CMP + H+ + Diphosphate in the cytosol. Phosphopantothenate-cysteine ligase (EC 6.3.2.5), encoded by k141_169_8.
- N-((R)-4-Phosphopantothenoyl)-L-cysteine + H+ -> CO2 + Pantetheine 4'-phosphate in the cytosol. Phosphopantothenoylcysteine decarboxylase (EC 4.1.1.36), encoded by k141_169_8.
- ATP + H+ + Pantetheine 4'-phosphate -> Dephospho-CoA + Diphosphate in the cytosol. Pantetheine-phosphate adenylyltransferase (EC 2.7.7.3), encoded by k141_176_40.
- ATP + Dephospho-CoA -> ADP + Coenzyme A + H+ in the cytosol. Dephospho-CoA kinase (EC 2.7.1.24), encoded by k141_153_56.
- ATP + Pyridoxamine -> ADP + H+ + Pyridoxamine 5'-phosphate in the cytosol. Pyridoxamine kinase (EC 2.7.1.35), encoded by k141_143_39.
- ATP + N Ribosylnicotinamide -> ADP + H+ + NMN in the cytosol. Ribosylnicotinamide kinase (EC 2.7.1.22), no gene assigned.
- H+ + L-Threonine O-3-phosphate -> D-1-Aminopropan-2-ol O-phosphate + CO2 in the cytosol. L threonine phosphate decarboxylase (EC 4.1.1.81), encoded by k141_143_54 or k141_146_13.
- S-Adenosyl-L-methionine + Nicotinamide adenine dinucleotide phosphate - reduced + L-Tyrosine -> P-Cresol + 5'-Deoxyadenosine + Dehydroglycine + H+ + L-Methionine + Nicotinamide adenine dinucleotide phosphate in the cytosol. Tyrosine lyase (EC 4.1.99.19), encoded by k141_114_10.
- Hydroxymethylbilane -> H2O + Uroporphyrinogen III in the cytosol. Uroporphyrinogen-III synthase (EC 4.2.1.75), encoded by k141_177_22.
- 2 S-Adenosyl-L-methionine + Uroporphyrinogen III -> 2 S-Adenosyl-L-homocysteine + Dihydrosirohydrochlorin + H+ in the cytosol. Uroporphyrinogen methyltransferase (EC 2.1.1.107), encoded by k141_177_22.
- Dihydrosirohydrochlorin + Nicotinamide adenine dinucleotide -> H+ + Nicotinamide adenine dinucleotide - reduced + Sirohydrochlorin in the cytosol. Sirohydrochlorin dehydrogenase (NAD) (EC 1.3.1.76), encoded by k141_177_22.
- Fe2+ + Sirohydrochlorin -> 3 H+ + Siroheme in the cytosol. Sirohydrochlorin ferrochelatase (EC 4.99.1.4), encoded by k141_177_22.
- 4 H+ + Uroporphyrinogen III -> 4 CO2 + Coproporphyrinogen III in the cytosol. Uroporphyrinogen decarboxylase (uroporphyrinogen III) (EC 4.1.1.37), no gene assigned.
- Coproporphyrinogen III + 2 H+ + O2 -> 2 CO2 + 2 H2O + Protoporphyrinogen IX in the cytosol. Coproporphyrinogen oxidase (O2 required) (EC 1.3.3.3), encoded by k141_84_67.
- 1.5 O2 + Protoporphyrinogen IX -> 3 H2O + Protoporphyrin in the cytosol. Protoporphyrinogen oxidase (aerobic) (EC 1.3.3.4), encoded by k141_143_31.
- Fe2+ + Protoporphyrin -> 2 H+ + Protoheme in the cytosol. Ferrochelatase (EC 4.99.1.1), no gene assigned.
- 2 S-Adenosyl-L-methionine + Coproporphyrinogen III -> 2 CO2 + 2 5'-Deoxyadenosine + 2 L-Methionine + Protoporphyrinogen IX in the cytosol. Oxygen Independent coproporphyrinogen-III oxidase (EC 1.3.98.3, 1.3.99.22), encoded by k141_84_67.
- 2 [4Fe-4S] iron-sulfur cluster + Hydrogen peroxide + 2 H+ -> 2 [3Fe-4S] damaged iron-sulfur cluster + 2 Iron (Fe3+) + 2 H2O in the cytosol. Iron-sulfur cluster damage (peroxide, spontaneous), spontaneous (no gene).
- [3Fe-4S] damaged iron-sulfur cluster + Fe2+ -> [4Fe-4S] iron-sulfur cluster in the cytosol. Iron-sulfur cluster repair, encoded by k141_135_27.